AGORA2 Salmonella enterica subsp enterica serovar Montevideo str LQC 10: Vitamin B6 metabolism
Organism: Salmonella enterica subsp enterica serovar Montevideo str LQC 10
15 reactions and 21 genes.

- D-Erythrose 4-phosphate + H2O + NAD+ <-> 4-Phospho-D-erythronate + 2 H+ + NADH in the cytosol. Erythrose 4-phosphate dehydrogenase (EC 1.2.1.72), encoded by SEEM010_RS35040 or (WP_000218329.1 or SEEM010_RS30810).
- 4-Phospho-D-erythronate + NAD+ <-> H+ + NADH + 2-Oxo-3-hydroxy-4-phosphobutanoate in the cytosol. Erythronate 4-phosphate (4per) dehydrogenase (EC 1.1.1.290), encoded by 749948.3.1879_3.peg.
- L-glutamate + 2-Oxo-3-hydroxy-4-phosphobutanoate <-> 2-Oxoglutarate + O-Phospho-4-hydroxy-L-threonine in the cytosol. O-Phospho-4-hydroxy-L-threonine:2-oxoglutarate aminotransferase (EC 2.6.1.52), encoded by 749948.3.2694.peg.
- H2O + O-Phospho-4-hydroxy-L-threonine -> 4-Hydroxy-L-threonine + phosphate in the cytosol. 4-Hydroxy-L-threonine synthase (EC 4.2.3.1), encoded by SEEM010_RS26680 or WP_000781105.1.
- NAD+ + O-Phospho-4-hydroxy-L-threonine <-> 2-Amino-3-oxo-4-phosphonooxybutyrate + H+ + NADH in the cytosol. NAD-dependent threonine 4-phosphate dehydrogenase (EC 1.1.1.262), encoded by 749948.3.823_6.peg.
- 2-Amino-3-oxo-4-phosphonooxybutyrate + H+ -> 3-Amino-2-oxopropyl phosphate + CO2 in the cytosol. 4-hydroxythreonine-4-phosphate dehydrogenase (EC 1.1.1.262), encoded by SEEM010_RS42520 or SEEM010_RS27100.
- 3-Amino-2-oxopropyl phosphate + 1-deoxy-D-xylulose 5-phosphate -> 2 H2O + H+ + Pyridoxine 5-phosphate + phosphate in the cytosol. pyridoxine 5-phosphate synthase (EC 2.6.99.2), encoded by 749948.3.4034.peg.
- O2 + Pyridoxine 5-phosphate -> Hydrogen peroxide + Pyridoxal 5-phosphate in the cytosol. Pyridoxine 5-Phosphate Oxidase (EC 1.4.3.5), encoded by 749948.3.2342.peg.
- H2O + Pyridoxal 5-phosphate -> phosphate + Pyridoxal in the cytosol. Pyridoxal 5-Phosphate Phosphatase (EC 3.1.3.74), encoded by 749948.3.3682_16.peg.
- ATP + Pyridoxal -> ADP + H+ + Pyridoxal 5-phosphate in the cytosol. Pyridoxal Kinase (EC 2.7.1.35), encoded by 749948.3.2340_11.peg or 749948.3.3886_11.peg.
- NAD+ + Pyridoxine 5-phosphate -> H+ + NADH + Pyridoxal 5-phosphate in the cytosol. pyridoxine 5-phosphate oxidase (anaerboic (EC 1.4.3.5), no gene assigned.
- NAD+ + O-Phospho-4-hydroxy-L-threonine <-> 3-Amino-2-oxopropyl phosphate + CO2 + NADH in the cytosol. 4-(phosphonooxy)threonine:NAD oxidoreductase, encoded by SEEM010_RS42520 or SEEM010_RS27100.
- ATP + Pyridoxamine -> ADP + H+ + Pyridoxamine 5-phosphate in the cytosol. Pyridoxamine Kinase (EC 2.7.1.35), encoded by (SEEM010_RS41650 or SEEM010_RS34305 or WP_000789740.1) or (WP_000241685.1 or SEEM010_RS26675).
- H2O + O2 + Pyridoxamine 5-phosphate -> Hydrogen peroxide + Ammonium + Pyridoxal 5-phosphate in the cytosol. Pyridoxamine 5-Phosphate Oxidase (EC 1.4.3.5), encoded by SEEM010_RS34315.
- ATP + Pyridoxine -> ADP + H+ + Pyridoxine 5-phosphate in the cytosol. Pyridoxine Kinase (EC 2.7.1.35), encoded by (WP_000789740.1 or SEEM010_RS34305 or SEEM010_RS41650) or (SEEM010_RS26675 or WP_000241685.1).

Genes: SEEM010_RS26680, WP_000781105.1, SEEM010_RS42520, SEEM010_RS27100, SEEM010_RS35040, WP_000218329.1, SEEM010_RS30810, 749948.3.2694.peg, 749948.3.2342.peg, 749948.3.4034.peg, 749948.3.1879_3.peg, 749948.3.823_6.peg, SEEM010_RS34315, SEEM010_RS41650, SEEM010_RS34305, WP_000789740.1, WP_000241685.1, SEEM010_RS26675, 749948.3.2340_11.peg, 749948.3.3886_11.peg, 749948.3.3682_16.peg